One carbon pool by folate - Azospirillum brasilense Sp 7
KEGG pathway abf00670
Organism: Azospirillum brasilense Sp 7 (Prokaryotes > Bacteria > Alphaproteobacteria > Azospirillum)
Genes are placed on KEGG's reference pathway by orthology. The organism may not use every step.
Class: Metabolism > Metabolism of cofactors and vitamins

[C1-unit interconversion, prokaryotes (module M00140, partly present)]
1. Tetrahydrofolate <=> 5,10-Methylenetetrahydrofolate. 5,10-Methylenetetrahydrofolate + Glycine + H2O <=> Tetrahydrofolate + L-Serine (R00945, EC 2.1.2.1). Catalysed by glycine hydroxymethyltransferase: glyA (AMK58_08320).
2. 5,10-Methylenetetrahydrofolate <=> 5,10-Methenyltetrahydrofolate. 5,10-Methylenetetrahydrofolate + NADP+ <=> 5,10-Methenyltetrahydrofolate + NADPH (R01220, EC 1.5.1.5). Catalysed by methylenetetrahydrofolate dehydrogenase (NADP+) / methenyltetrahydrofolate cyclohydrolase: AMK58_01485.
3. 5,10-Methenyltetrahydrofolate <=> 10-Formyltetrahydrofolate. 5,10-Methenyltetrahydrofolate + H2O <=> 10-Formyltetrahydrofolate + H+ (R01655, EC 3.5.4.9). Catalysed by methylenetetrahydrofolate dehydrogenase (NADP+) / methenyltetrahydrofolate cyclohydrolase: AMK58_01485.
4. 10-Formyltetrahydrofolate <=> Tetrahydrofolate. Reaction R00943. No gene is listed for this step.

[Methionine degradation (module M00035, partly present)]
1. L-Methionine => S-Adenosyl-L-methionine. Orthophosphate + Diphosphate + S-Adenosyl-L-methionine <=> ATP + L-Methionine + H2O (R00177, EC 2.5.1.6). Catalysed by S-adenosylmethionine synthetase: AMK58_00730.
2. S-Adenosyl-L-methionine => S-Adenosyl-L-homocysteine. Reaction R04858. No gene is listed for this step.
3. S-Adenosyl-L-homocysteine => L-Homocysteine. S-Adenosyl-L-homocysteine + H2O <=> Adenosine + L-Homocysteine (R00192, EC 3.13.2.1). Catalysed by adenosylhomocysteinase: AMK58_20895.
4. L-Serine + L-Homocysteine => L-Cystathionine. Reaction R01290. No gene is listed for this step.

[Further reactions]
5-Methyltetrahydrofolate <=> Tetrahydrofolate. 5-Methyltetrahydrofolate + L-Homocysteine <=> Tetrahydrofolate + L-Methionine (R00946, EC 2.1.1.13). Catalysed by 5-methyltetrahydrofolate--homocysteine methyltransferase: AMK58_08790.
Tetrahydrofolate <=> 5,10-Methylenetetrahydrofolate. [Protein]-S8-aminomethyldihydrolipoyllysine + Tetrahydrofolate <=> Dihydrolipoylprotein + 5,10-Methylenetetrahydrofolate + Ammonia (R04125, EC 2.1.2.10). Catalysed by glycine cleavage system T protein (aminomethyltransferase): gcvT (AMK58_09410).
Dihydrofolate <=> Tetrahydrofolate. Tetrahydrofolate + NAD+ <=> Dihydrofolate + NADH + H+ (R00936, EC 1.5.1.3). Catalysed by dihydrofolate reductase: AMK58_13780; dihydromonapterin reductase / dihydrofolate reductase: AMK58_01660.
Dihydrofolate <=> Tetrahydrofolate. Tetrahydrofolate + NADP+ <=> Dihydrofolate + NADPH + H+ (R00939, EC 1.5.1.3). Catalysed by dihydrofolate reductase: AMK58_13780; dihydromonapterin reductase / dihydrofolate reductase: AMK58_01660.
5,10-Methylenetetrahydrofolate <=> Tetrahydrofolate. 5,10-Methylenetetrahydrofolate + dUMP + NADPH + H+ <=> Tetrahydrofolate + dTMP + NADP+ (R06613, EC 2.1.1.148). Catalysed by thymidylate synthase (FAD): AMK58_05425.
5,10-Methylenetetrahydrofolate => 5-Methyltetrahydrofolate. 5-Methyltetrahydrofolate + NAD+ <=> 5,10-Methylenetetrahydrofolate + NADH + H+ (R07168, EC 1.5.1.54). Catalysed by methylenetetrahydrofolate reductase (NADH): AMK58_08800.
5,10-Methenyltetrahydrofolate => Folinic acid. Folinic acid <=> 5,10-Methenyltetrahydrofolate + H2O (R02300, EC 2.1.2.10). Catalysed by glycine cleavage system T protein (aminomethyltransferase): gcvT.
Folinic acid => 5,10-Methenyltetrahydrofolate. ATP + Folinic acid + H+ <=> ADP + Orthophosphate + 5,10-Methenyltetrahydrofolate (R02301, EC 6.3.3.2). Catalysed by 5-formyltetrahydrofolate cyclo-ligase: AMK58_09300.
5,10-Methenyltetrahydrofolate => Tetrahydrofolate. 5'-Phosphoribosylglycinamide + 5,10-Methenyltetrahydrofolate + H2O <=> 5'-Phosphoribosyl-N-formylglycinamide + Tetrahydrofolate (R04326, EC 2.1.2.2). Catalysed by phosphoribosylglycinamide formyltransferase 1: AMK58_15950.
10-Formyltetrahydrofolate => Tetrahydrofolate. 10-Formyltetrahydrofolate + H2O <=> Formate + Tetrahydrofolate (R00944, EC 3.5.1.10). Catalysed by formyltetrahydrofolate deformylase: AMK58_18220.
10-Formyltetrahydrofolate <=> Tetrahydrofolate. 10-Formyltetrahydrofolate + 5'-Phosphoribosylglycinamide <=> Tetrahydrofolate + 5'-Phosphoribosyl-N-formylglycinamide (R04325, EC 2.1.2.2). Catalysed by phosphoribosylglycinamide formyltransferase 1: AMK58_15950.
10-Formyltetrahydrofolate <=> Tetrahydrofolate. 10-Formyltetrahydrofolate + 1-(5'-Phosphoribosyl)-5-amino-4-imidazolecarboxamide <=> Tetrahydrofolate + 1-(5'-Phosphoribosyl)-5-formamido-4-imidazolecarboxamide (R04560, EC 2.1.2.3). Catalysed by phosphoribosylaminoimidazolecarboxamide formyltransferase / IMP cyclohydrolase: purH (AMK58_02110).
Folate => Tetrahydrofolate. Tetrahydrofolate + 2 NAD+ <=> Folate + 2 NADH + 2 H+ (R00937, EC 1.5.1.3). Catalysed by dihydrofolate reductase: AMK58_13780.
Folate => Tetrahydrofolate. Tetrahydrofolate + 2 NADP+ <=> Folate + 2 NADPH + 2 H+ (R00940, EC 1.5.1.3). Catalysed by dihydrofolate reductase: AMK58_13780.
Folate <=> Dihydrofolate. Dihydrofolate + NAD+ <=> Folate + NADH + H+ (R02235, EC 1.5.1.3). Catalysed by dihydrofolate reductase: AMK58_13780.
Folate <=> Dihydrofolate. Dihydrofolate + NADP+ <=> Folate + NADPH + H+ (R02236, EC 1.5.1.3). Catalysed by dihydrofolate reductase: AMK58_13780.

[Other genes on the map]
AMK58_09400: glycine dehydrogenase [K00282; EC 1.4.4.2]
AMK58_09395: glycine dehydrogenase [K00283; EC 1.4.4.2]
AMK58_11795: dihydrolipoamide dehydrogenase [K00382; EC 1.8.1.4]
AMK58_17640: dihydrolipoamide dehydrogenase [K00382; EC 1.8.1.4]
AMK58_09405: glycine cleavage system protein H [K02437]

[Modules complete in this genome]
Glycine cleavage system (M00621)
